The Consensus Genome-Scale Metabolic Model of Yeast (hongzhonglu/digital_cell_course): Lysine metabolism
Organism: Saccharomyces cerevisiae S288C
7 reactions and 10 genes.

reaction | equation | compartment | EC | gene rule | PMID
r_0018: 2-aminoadipate transaminase | 2-oxoadipic acid + L-glutamate ⇌ 2-oxoglutarate + L-2-aminoadipate | cytoplasm | 2.6.1.39, 2.6.1.57, 2.6.1.7 | YER152C or ARO8 [YGL202W] or BNA3 [YJL060W] | 10714900, 19342587
r_0678: L-aminoadipate-semialdehyde dehydrogenase (NADPH) | ATP + H+ + L-2-aminoadipate + NADPH → AMP + diphosphate + L-allysine + NADP(+) | cytoplasm | 1.2.1.31, 1.2.1.95, 2.7.8.7 | LYS2 [YBR115C] and LYS5 [YGL154C] | 3928261
r_0989: saccharopine dehydrogenase (NADP, L-glutamate forming) | H+ + L-allysine + L-glutamate + NADPH → H2O + L-saccharopine + NADP(+) | cytoplasm | 1.5.1.10 | LYS9 [YNR050C] | 3123231
r_0988: saccharopine dehydrogenase (NAD, L-lysine forming) | H2O + L-saccharopine + NAD → 2-oxoglutarate + H+ + L-lysine + NADH | cytoplasm | 1.5.1.7 | LYS1 [YIR034C] | 3928261
r_0027: 2-methylcitrate dehydratase | homocitrate ⇌ but-1-ene-1,2,4-tricarboxylic acid + H2O | mitochondrion | 4.2.1.36 | LYS4 [YDR234W] | 5908136
r_0542: homoacontinate hydratase | but-1-ene-1,2,4-tricarboxylic acid + H2O ⇌ homoisocitrate | mitochondrion | 4.2.1.36 | ACO2 [YJL200C] or LYS4 [YDR234W] | 2507177
r_0545: homoisocitrate dehydrogenase | homoisocitrate + NAD → 2-oxoadipic acid + CO2 + NADH | mitochondrion | 1.1.1.87 | LYS12 [YIL094C] | 10714900

Genes: YER152C, ARO8, BNA3, LYS4, ACO2, LYS12, LYS2, LYS5, LYS1, LYS9